wax esters biosynthesis II in an organism or community that the file does not name
Subsystem of L_lactis_3A (DriesClose/Validation-PaRMMoSaHN), a genome-scale metabolic model of an organism or community that the file does not name. It holds 33 reactions and 1 gene.

reaction | equation | compartment | EC | gene rule | PMID
rxn00873_c0: Butanoate:CoA ligase (AMP-forming) | ATP + CoA + Butyrate => PPi + H+ + AMP + Butyryl-CoA | cytosol | 6.2.1.2, 6.2.1.3 | EABAIN_03965 | -
rxn00947_c0: Palmitate:CoA ligase (AMP-forming) | ATP + CoA + Palmitate => PPi + H+ + AMP + Palmitoyl-CoA | cytosol | 6.2.1.2, 6.2.1.3 | EABAIN_03965 | -
rxn05247_c0: FACOAL140(ISO) | ATP + CoA + fa1 => PPi + AMP + fa1coa | cytosol | 6.2.1.2, 6.2.1.3 | EABAIN_03965 | -
rxn05248_c0: FACOAL150(anteiso) | ATP + CoA + fa4 => PPi + AMP + fa4coa | cytosol | 6.2.1.2, 6.2.1.3 | EABAIN_03965 | -
rxn05249_c0: FACOAL150(ISO) | ATP + CoA + fa3 => PPi + AMP + fa3coa | cytosol | 6.2.1.2, 6.2.1.3 | EABAIN_03965 | -
rxn05250_c0: FACOAL160(ISO) | ATP + CoA + fa6 => PPi + AMP + fa6coa | cytosol | 6.2.1.2, 6.2.1.3 | EABAIN_03965 | -
rxn05251_c0: FACOAL170(anteiso) | ATP + CoA + fa12 => PPi + AMP + fa12coa | cytosol | 6.2.1.2, 6.2.1.3 | EABAIN_03965 | -
rxn05252_c0: FACOAL170(ISO) | ATP + CoA + fa11 => PPi + AMP + fa11coa | cytosol | 6.2.1.2, 6.2.1.3 | EABAIN_03965 | -
rxn05736_c0: acyl-coenzyme A ligase | ATP + CoA + Myristic acid => PPi + H+ + AMP + Myristoyl-CoA | cytosol | 6.2.1.2, 6.2.1.3 | EABAIN_03965 | -
rxn08448_c0: fatty-acid-CoA ligase (decanoate transport via vectoral Co-A coupling) | ATP [cytosol] + CoA [cytosol] + H+ [extracellular space] + Decanoate [extracellular space] => PPi [cytosol] + 2 H+ [cytosol] + AMP [cytosol] + Decanoyl-CoA [cytosol] | several | 6.2.1.2, 6.2.1.3 | EABAIN_03965 | -
rxn08449_c0: fatty-acid-CoA ligase (dodecanoate transport via vectoral Co-A coupling) | ATP [cytosol] + CoA [cytosol] + H+ [extracellular space] + ddca [extracellular space] => PPi [cytosol] + 2 H+ [cytosol] + AMP [cytosol] + Lauroyl-CoA [cytosol] | several | 6.2.1.2, 6.2.1.3 | EABAIN_03965 | -
rxn08450_c0: fatty-acid-CoA ligase (tetradecanoate transport via vectoral Co-A coupling) | ATP [cytosol] + CoA [cytosol] + H+ [extracellular space] + Myristic acid [extracellular space] => PPi [cytosol] + 2 H+ [cytosol] + AMP [cytosol] + Myristoyl-CoA [cytosol] | several | 6.2.1.2, 6.2.1.3 | EABAIN_03965 | -
rxn08451_c0: fatty-acid-CoA ligase (tetradecenoate transport via vectoral Co-A coupling) | ATP [cytosol] + CoA [cytosol] + H+ [extracellular space] + tetradecenoate [extracellular space] => PPi [cytosol] + H+ [cytosol] + AMP [cytosol] + Tetradecenoyl-CoA [cytosol] | several | 6.2.1.2, 6.2.1.3 | EABAIN_03965 | -
rxn08452_c0: fatty-acid-CoA ligase (hexadecanoate transport via vectoral Co-A coupling) | ATP [cytosol] + CoA [cytosol] + H+ [extracellular space] + Palmitate [extracellular space] => PPi [cytosol] + 2 H+ [cytosol] + AMP [cytosol] + Palmitoyl-CoA [cytosol] | several | 6.2.1.2, 6.2.1.3 | EABAIN_03965 | -
rxn08453_c0: fatty-acid-CoA ligase (hexadecenoate transport via vectoral Co-A coupling) | ATP [cytosol] + CoA [cytosol] + H+ [extracellular space] + hexadecenoate [extracellular space] => PPi [cytosol] + H+ [cytosol] + AMP [cytosol] + Hexadecenoyl-CoA [cytosol] | several | 6.2.1.2, 6.2.1.3 | EABAIN_03965 | -
rxn08454_c0: fatty-acid-CoA ligase (octadecanoate transport via vectoral Co-A coupling) | ATP [cytosol] + CoA [cytosol] + H+ [extracellular space] + ocdca [extracellular space] => PPi [cytosol] + 2 H+ [cytosol] + AMP [cytosol] + strcoa [cytosol] | several | 6.2.1.2, 6.2.1.3 | EABAIN_03965 | -
rxn08455_c0: fatty-acid-CoA ligase (octadecenoate transport via vectoral Co-A coupling) | ATP [cytosol] + CoA [cytosol] + H+ [extracellular space] + octadecenoate [extracellular space] => PPi [cytosol] + H+ [cytosol] + AMP [cytosol] + Octadecenoyl-CoA [cytosol] | several | 6.2.1.2, 6.2.1.3 | EABAIN_03965 | -
rxn08456_c0: fatty-acid-CoA ligase (hexanoate transport via vectoral Co-A coupling) | ATP [cytosol] + CoA [cytosol] + H+ [extracellular space] + Hexanoate [extracellular space] => PPi [cytosol] + 2 H+ [cytosol] + AMP [cytosol] + Hexanoyl-CoA [cytosol] | several | 6.2.1.2, 6.2.1.3 | EABAIN_03965 | -
rxn08457_c0: fatty-acid-CoA ligase (octanoate transport via vectoral Co-A coupling) | ATP [cytosol] + CoA [cytosol] + H+ [extracellular space] + octanoate [extracellular space] => PPi [cytosol] + 2 H+ [cytosol] + AMP [cytosol] + Octanoyl-CoA [cytosol] | several | 6.2.1.2, 6.2.1.3 | EABAIN_03965 | -
rxn09444_c0: octanoyl-CoA ligase | ATP + CoA + octanoate => PPi + H+ + AMP + Octanoyl-CoA | cytosol | 6.2.1.2, 6.2.1.3 | EABAIN_03965 | -
rxn09447_c0: fatty-acid--CoA ligase (octadecynoate) | ATP + CoA + octadecynoate => PPi + AMP + Octadecynoyl-CoA | cytosol | 6.2.1.2, 6.2.1.3 | EABAIN_03965 | -
rxn09449_c0: acyl-coenzyme A ligase | ATP + CoA + ocdca => PPi + H+ + AMP + strcoa | cytosol | 6.2.1.2, 6.2.1.3 | EABAIN_03965 | -
rxn09452_c0: acyl-coenzyme A ligase | ATP + CoA + ddca => PPi + H+ + AMP + Lauroyl-CoA | cytosol | 6.2.1.2, 6.2.1.3 | EABAIN_03965 | -
rxn09453_c0: fatty-acid--CoA ligase (decanoate), peroxisomal | ATP + CoA + Decanoate => PPi + H+ + AMP + Decanoyl-CoA | cytosol | 6.2.1.2, 6.2.1.3 | EABAIN_03965 | -
rxn10019_c0: fatty-acid--CoA ligase (Iso-C16:1) | ATP + CoA + Fatty acid (Iso-C16:1) <=> PPi + H+ + AMP + Iso-C16:1 CoA | cytosol | 6.2.1.2, 6.2.1.3 | EABAIN_03965 | -
rxn10020_c0: fatty-acid--CoA ligase (anteiso-C17:1) | ATP + CoA + Fatty acid (Anteiso-C17:1) <=> PPi + H+ + AMP + Anteiso-C17:1 CoA | cytosol | 6.2.1.2, 6.2.1.3 | EABAIN_03965 | -
rxn10021_c0: fatty-acid--CoA ligase (Iso-C17:1) | ATP + CoA + Fatty acid (Iso-C17:1) <=> PPi + H+ + AMP + Iso-C17:1 CoA | cytosol | 6.2.1.2, 6.2.1.3 | EABAIN_03965 | -
rxn10404_c0: fatty-acid--CoA ligase (Iso-C14:0) | ATP + CoA + fa1 => PPi + AMP + Iso-C14:0 CoA | cytosol | 6.2.1.2, 6.2.1.3 | EABAIN_03965 | -
rxn10405_c0: fatty-acid--CoA ligase (anteiso-C15:0) | ATP + CoA + fa4 => PPi + AMP + Anteiso-C15:0 CoA | cytosol | 6.2.1.2, 6.2.1.3 | EABAIN_03965 | -
rxn10406_c0: fatty-acid--CoA ligase (Iso-C15:0) | ATP + CoA + fa3 => PPi + AMP + Iso-C15:0 CoA | cytosol | 6.2.1.2, 6.2.1.3 | EABAIN_03965 | -
rxn10407_c0: fatty-acid--CoA ligase (Iso-C16:0) | ATP + CoA + fa6 => PPi + AMP + Iso-C16:0 CoA | cytosol | 6.2.1.2, 6.2.1.3 | EABAIN_03965 | -
rxn10409_c0: fatty-acid--CoA ligase (Iso-C17:0) | ATP + CoA + fa11 => PPi + AMP + Iso-C17:0 CoA | cytosol | 6.2.1.2, 6.2.1.3 | EABAIN_03965 | -
rxn12282_c0: acyl coa transferase (c18:1(c9)) | ATP + CoA + Oleate => PPi + H+ + AMP + cis-octadec-9-enoyl-coa | cytosol | 6.2.1.2, 6.2.1.3 | EABAIN_03965 | -